blankName (saracardoso/Metabolic_Models): Tyrosine metabolism
Organism: Homo sapiens
53 reactions and 40 genes.

reaction | equation | compartment | EC | gene rule | PMID
MAR04681 | H+ + phenylalanine => CO2 + phenethylamine | cytosol | 4.1.1.28 | DDC | - Closed in the default model.
MAR04682 | H2O + O2 + phenethylamine => H+ + H2O2 + NH3 + phenylacetaldehyde | cytosol | 1.4.3.4, 1.4.3.21 | AOC1 or MAOB or AOC3 or AOC2 or MAOA | - Closed in the default model.
MAR04683 | H2O + NAD+ + phenylacetaldehyde => 2 H+ + NADH + phenylacetate | cytosol | 1.2.1.5, 1.2.1.39 | ALDH3B1 or ALDH3A1 or ALDH3B2 or ALDH1A3 | 15230339 Closed in the default model.
MAR04686 | 2 H+ + NADPH + phenylacetate => H2O + NADP+ + phenylacetaldehyde | cytosol | 1.2.1.5 | ALDH3B1 or ALDH3A1 or ALDH3B2 or ALDH1A3 | 17379813, 18621017 Closed in the default model.
MAR11224: Formation of Tyraminium | H+ + NADPH + O2 + phenethylamine => H2O + NADP+ + tyramine | cytosol | - | - | 23683503 Closed in the default model.
MAR08535 | PAPS + tyramine => H+ + PAP + tyramine-O-sulfate | cytosol | 2.8.2.1 | SULT1A1 or SULT1A2 or SULT1A4 or SULT1A3 | - Closed in the default model.
MAR11225: Formation of Dopamine | H+ + NADPH + O2 + tyramine => dopamine + H2O + NADP+ | cytosol | - | - | 23683503 Closed in the default model.
MAR07689 | dopamine + PAPS => dopamine-3-O-sulfate + H+ + PAP | cytosol | 2.8.2.1 | SULT1A1 or SULT1A2 or SULT1A4 or SULT1A3 | -
MAR12001: Dopamine 4-O-Sulfotransferase | dopamine + PAPS => H+ + PAP + Dopamine 4-O-Sulphate | cytosol | 2.8.2.1 | SULT1A1 or SULT1A3 | 23683503
MAR12002: Dopamine 4-O-Glucuronidation | dopamine + UDP-glucuronate => H+ + UDP + Dopamine-4-O-Glucuronide | cytosol | 2.4.1.17 | (CHPF and CHSY1) or CSGALNACT1 or CSGALNACT2 or CHSY3 | 19116261
MAR12003: Dopamine 3-O-Glucuronidation | dopamine + UDP-glucuronate => H+ + UDP + Dopamine-3-O-Glucuronide | cytosol | 2.4.1.17 | (CHPF and CHSY1) or CSGALNACT1 or CSGALNACT2 or CHSY3 | 23683503
MAR12004: Tyrosinase: Dopamine Oxidation | 2 dopamine + O2 => 2 dopamine-O-quinone + 2 H2O | cytosol | 1.14.18.1 | TYR | 10563835
MAR12018: Dopamine-O-Quinone Cysteine Addition | cysteine + dopamine-O-quinone => 5-S-Cysteinyldopamine | cytosol | - | - | 9952424 Closed in the default model.
MAR04702 | homogentisate + NADPH + O2 => CO2 + gentisate aldehyde + H2O + NADP+ | cytosol | 4.1.1.- | - | -
MAR04703 | gentisate aldehyde + H2O + NAD+ => 2,5-dihydroxybenzoate + 2 H+ + NADH | cytosol | 1.2.1.29 | AOX1 | 11569919, 16143537 Closed in the default model.
MAR04704 | gentisate aldehyde + H2O + O2 => 2,5-dihydroxybenzoate + H+ + H2O2 | cytosol | 1.2.3.1 | AOX1 | 11569919, 16143537
MAR07701 | H+ + NADPH + O2 => H2O2 + NADP+ | cytosol | 1.11.1.-, 1.6.3.1 | DUOX1 or DUOX2 | - Closed in the default model.
MAR08094 | noradrenaline + PAPS => H+ + norepinephrine sulfate + PAP | cytosol | - | SULT1A3 | -
MAR08529 | H2O + methylamine + O2 => formaldehyde + H+ + H2O2 + NH3 | cytosol | 1.4.3.6, 1.4.3.21, 1.4.3.22 | AOC1 or AOC3 or AOC2 | - Closed in the default model.
MAR03935 | formaldehyde + GSH <=> hydroxymethylglutathione | cytosol | 4.4.1.22 | HMGCL | -
MAR08530 | formaldehyde + GSH + NAD+ => formylglutathione + H+ + NADH | cytosol | 1.1.1.1 | ADHFE1 or ADH6 or ADH1A or ADH7 or ADH1B or ADH5 or ADH4 or ADH1C | - Closed in the default model.
MAR08534 | PAPS + triiodothyronine => 3,5,3-triiodothyronine-4-sulfate + H+ + PAP | cytosol | 2.8.2.1 | SULT1A1 or SULT1A2 or SULT1A4 or SULT1A3 | - Closed in the default model.
MAR08537 | O2 + tetrahydrobiopterin + tyrosine => 4alpha-hydroxytetrahydrobiopterin + L-dopa | cytosol | 1.14.16.2 | TH | - Closed in the default model.
MAR08542 | 2 L-dopa + O2 => 2 H2O + 2 L-dopaquinone | cytosol | 1.14.18.1 | TYR | -
MAR08541 | O2 + 2 tyrosine => 2 L-dopa | cytosol | 1.14.18.1 | TYR | - Closed in the default model.
MAR01515: Methylamine Oxidase | H2O + methylamine + O2 => formaldehyde + H2O2 + NH4+ | cytosol | 1.4.3.6 | AOC1 or AOC3 or AOC2 | 11136547, 14715500, 9131641 Closed in the default model.
MAR11458: Acetylation of Tyrosine | acetyl-CoA + tyrosine => CoA + H+ + N-Acetyl-Tyrosine | mitochondria | 2.3.1.1 | - | 7705801, 2507878, 11005799 Closed in the default model.
MAR11462: Alternative Route for Formation of Succinylacetone, from Fumarylacetoacetate | fumarylacetoacetate + H+ + NADH => NAD+ + Succinyl-Acetoacetate | cytosol | - | - | 270706, 8790725, 12052898, 16448836, 7246125, 8776026
MAR11464: Alternative Route for Formation of Succinylacetone, from Succinyl-Acetoacetate | H+ + Succinyl-Acetoacetate => CO2 + Succinylacetone | cytosol | - | - | 270706, 8790725, 12052898, 16448836, 7246125, 8776026
MAR11463: Alternative Route for Formation of Succinylacetone, from Maleylacetoacetate | 4-maleylacetoacetate + H+ + NADH => NAD+ + Succinyl-Acetoacetate | cytosol | - | - | 270706, 8790725, 12052898, 16448836, 7246125, 8776026 Closed in the default model.
MAR11467: Formation of Vanilpyruvic Acid from Vanilalanine | 3-O-methyldopa + AKG => glutamate + Vanilpyruvic Acid | cytosol | 2.6.1.2 | GPT2 or GPT | - Closed in the default model.
MAR11468: Formation of Vanil-Lactate | H+ + NADH + Vanilpyruvic Acid => NAD+ + Vanil-Lactate | cytosol | - | - | - Closed in the default model.
MAR11470: Acetylation of 3-Methoxy-Tyrosine | acetyl-CoA + 3-O-methyldopa => CoA + H+ + N-Acetylvanilalanine | mitochondria | - | - | - Closed in the default model.
MAR12005: 3, 4-Dihydroxyphenylethanol:NADP+ Reductase | 3,4-dihydroxyphenylacetaldehyde + H+ + NADPH => NADP+ + 3,4-Dihydroxyphenylethanol | cytosol | 1.1.1.2 | AKR1A1 | 10797558
MAR12014: Gamma-Glutamyltransferase | H2O + 5-S-glutathionyl-L-dopa => glutamate + 5-S-Cysteinylglycine Dopa | extracellular | 2.3.2.2 | GGT5 | 9195564 Closed in the default model.
MAR12015: Cysteinylglycine Dipeptidase | H2O + 5-S-Cysteinylglycine Dopa => glycine + 5-S-cysteinyldopa | extracellular | - | - | 9195564 Closed in the default model.
MAR04685 | H2O + NAD+ + phenylacetaldehyde => 2 H+ + NADH + phenylacetate | mitochondria | 1.2.1.5, 1.2.1.39 | ALDH3B1 or ALDH3A1 or ALDH3B2 or ALDH1A3 | 15230339 Closed in the default model.
MAR04687 | 2 H+ + NADPH + phenylacetate => H2O + NADP+ + phenylacetaldehyde | mitochondria | 1.2.1.5 | ALDH3B1 or ALDH3A1 or ALDH3B2 or ALDH1A3 | 17379813, 18621017 Closed in the default model.
MAR06988 | 2 H+ + H2O2 + 2 iodide => 2 H2O + iodine | cytosol | 1.11.1.8 | TPO | -
MAR08543 | 3-iodo-L-tyrosine + iodine => 3,5-diiodo-L-tyrosine + H+ + iodide | cytosol | 1.11.1.8 | TPO | -
MAR08544 | iodine + tyrosine => 3-iodo-L-tyrosine + H+ + iodide | cytosol | 1.11.1.8 | TPO | -
MAR08533 | 2 2-carboxy-2,3-dihydro-5,6-dihydroxyindole + O2 => 2 H2O + 2 L-dopachrome | cytosol | 1.14.18.1 | TYR | - Closed in the default model.
MAR09733 | H+ + L-dopachrome => CO2 + 5,6-dihydroxyindole | cytosol | - | - | - Closed in the default model.
MAR09734 | O2 + 2 5,6-dihydroxyindole => 2 H2O + 2 indole-5,6-quinone | cytosol | 1.14.18.1 | TYR | - Closed in the default model.
MAR08540 | 5,6-dihydroxyindole-2-carboxylate + O2 + indole-5,6-quinone => H2O + eumelanin | cytosol | - | - | - Closed in the default model.
MAR03599: RE3198C | H+ + L-dopachrome + NADH => 2-carboxy-2,3-dihydro-5,6-dihydroxyindole + NAD+ | cytosol | - | - | 11744399 Closed in the default model.
MAR12012: L-Dopachrome Decarboxylation | H+ + L-dopachrome => CO2 + dopaminochrome | cytosol | - | - | 23683503 Closed in the default model.
MAR12022: 2, 3-Dihydro-1H-Indole-5, 6-Dione Tautomerization | 2,3-Dihydro-1H-Indole-5,6-Dione <=> dopaminochrome | cytosol | - | - | -
MAR12024: Tyrosinase: 5, 6-Dihydroxyindole Oxygen Oxidoreductase | 2 dopaminochrome + O2 => 2 H2O + 2 indole-5,6-quinone | cytosol | 1.14.18.1 | TYR | 24548101 Closed in the default model.
MAR12019: Leukoaminochrome Autoxidation | leukoaminochrome + O2 => H2O2 + 2,3-Dihydro-1H-Indole-5,6-Dione | cytosol | - | - | 22966478 Closed in the default model.
MAR12020: Dt-Diaphorase: NADP Quinone Oxireductase | H+ + NADPH + 2,3-Dihydro-1H-Indole-5,6-Dione => leukoaminochrome + NADP+ | cytosol | - | NQO1 | 22966478
MAR12021: Dt-Diaphorase: NAD Quinone Oxireductase | H+ + NADH + 2,3-Dihydro-1H-Indole-5,6-Dione => leukoaminochrome + NAD+ | cytosol | - | NQO1 | 22966478
MAR12023: 2, 3-Dihydro-1H-Indole-5, 6-Dione Glutathione Conjugation | GSH + 2,3-Dihydro-1H-Indole-5,6-Dione => 4-S-Glutathionyl-5,6-Dihydroxyindoline | cytosol | 2.5.1.18 | GSTM2 | 24548101 Closed in the default model.